Pathway: Lipoarabinomannan (LAM) biosynthesis - Mycobacterium tuberculosis RGTB327
KEGG pathway mtg00571
Organism: Mycobacterium tuberculosis RGTB327 (Prokaryotes > Bacteria > Actinomycetota > Mycobacterium)
Projected from a reference pathway through KEGG orthologs, so not all of it need apply to this organism.
Class: Metabolism > Glycan biosynthesis and metabolism

Lipoarabinomannan (LAM), as well as structurally related lipomannan (LM) and phosphatidylinositol mannosides (PIMs), are major glycolipids found on the mycobacterial cell wall. LAM is synthesized from phosphatidylinositol (PI) and in a biochemical pathway of PI => PIMs => LM =>LAM. Structually, LAM and LM are an extension of PIMs containing an alpha1,6-linked mannan core with alpha1,2-monomannose side chains. The mannan core of LAM is in turn arabinosylated by a linear alpha1,5-linked Araf backbone, punctutated by alpha1,3-linked branching. LAM can be substituted by several capping motifs, which determine the ability of LAM to modulate the immune response through the interaction with different receptors containing C-type lectins (map04625). It has been shown that the immunomodulatory properties of LAM and related glycolipids contribute to the survival of Mycobacteriaum tuberculosis, the causative agent of tuberculosis (map05152).

## Reactions
- GDP-D-mannose + 1-Phosphatidyl-D-myo-inositol => Phosphatidyl-myo-inositol monomannoside. GDP-D-mannose + 1-Phosphatidyl-D-myo-inositol <=> GDP + Phosphatidyl-myo-inositol monomannoside (R12038, EC 2.4.1.345). Catalysed by phosphatidyl-myo-inositol alpha-mannosyltransferase: MRGA327_16080.
- Phosphatidyl-myo-inositol monomannoside => Triacylated phosphatidyl-myo-inositol monomannoside. Acyl-CoA + Phosphatidyl-myo-inositol monomannoside <=> CoA + Triacylated phosphatidyl-myo-inositol monomannoside (R12039, EC 2.3.1.265). Catalysed by phosphatidylinositol dimannoside acyltransferase: MRGA327_16085.
- Triacylated phosphatidyl-myo-inositol monomannoside => Triacylated phosphatidyl-myo-inositol dimannoside. GDP-D-mannose + Triacylated phosphatidyl-myo-inositol monomannoside <=> GDP + Triacylated phosphatidyl-myo-inositol dimannoside (R12041, EC 2.4.1.346). Catalysed by phosphatidyl-myo-inositol dimannoside synthase: MRGA327_13510.
- Phosphatidyl-myo-inositol monomannoside => Phosphatidyl-myo-inositol dimannoside. GDP-D-mannose + Phosphatidyl-myo-inositol monomannoside <=> GDP + Phosphatidyl-myo-inositol dimannoside (R12040, EC 2.4.1.346). Catalysed by phosphatidyl-myo-inositol dimannoside synthase: MRGA327_13510.
- Phosphatidyl-myo-inositol dimannoside => Triacylated phosphatidyl-myo-inositol dimannoside. Acyl-CoA + Phosphatidyl-myo-inositol dimannoside <=> CoA + Triacylated phosphatidyl-myo-inositol dimannoside (R12042, EC 2.3.1.265). Catalysed by phosphatidylinositol dimannoside acyltransferase: MRGA327_16085.

## Other genes on the map
- MRGA327_10140: hypothetical protein [K14340; EC 2.4.1.-]
- MRGA327_13425: hypothetical protein [K14337; EC 2.4.1.-]
- MRGA327_09140: putative integral membrane protein [K14339; EC 2.4.1.-]
- MRGA327_23355: membrane indolylacetylinositol arabinosyltransferase embC [K11387; EC 2.4.2.-]
- MRGA327_23430: hypothetical protein [K13687; EC 2.4.2.-]
- MRGA327_16415: putative integral membrane protein [K16647; EC 2.4.2.47]
